N-acetyl-D-galactosamine degradation in an organism or community that the file does not name
Subsystem of GCA_000024265.1 (dienerlab/2026_strain_course), a genome-scale metabolic model of an organism or community that the file does not name. It holds 3 reactions and 1 gene.

1. N-Acetyl-D-glucosamine-6-phosphate amidohydrolase (rxn01484_c0), EC 3.5.1.25
   H2O + N-Acetyl-D-glucosamine 6-phosphate => Acetate + D-Glucosamine phosphate  (cytosol)
   Genes: CP001726_1_2149

2. N-Acetyl-D-galactosamine 6-phosphate amidohydrolase (rxn03504_c0), EC 3.5.1.25
   H2O + N-Acetyl-D-galactosamine 6-phosphate <=> Acetate + D-Galactosamine 6-phosphate  (cytosol)
   Genes: CP001726_1_2149

3. ATP:D-tagatose-6-phosphate 1-phosphotransferase (rxn02314_c0), EC 2.7.1.11
   ATP + D-Tagatose 6-phosphate => H+ + ADP + D-Tagatose 1,6-biphosphate  (cytosol)